Pathway: Biosynthesis of amino acids - Mucilaginibacter gossypii
KEGG pathway mgos01230
Organism: Mucilaginibacter gossypii (Prokaryotes > Bacteria > Bacteroidota > Mucilaginibacter)
Projected from a reference pathway through KEGG orthologs, so not all of it need apply to this organism.
Class: Pathway map

This map presents a modular architecture of the biosynthesis pathways of twenty amino acids, which may be viewed as consisting of the core part and its extensions. The core part is the KEGG module for conversion of three-carbon compounds from glyceraldehyde-3P to pyruvate, together with the pathways around serine and glycine. This KEGG module is the most conserved one in the KEGG MODULE database and is found in almost all the completely sequenced genomes. The extensions are the pathways containing the reaction modules RM001, RM033, RM032, and RM002 for biosynthesis of branched-chain amino acids (left) and basic amino acids (bottom), and the pathways for biosynthesis of histidine and aromatic amino acids (top right). It is interesting to note that the so-called essential amino acids that cannot be synthesized in human and other organisms generally appear in these extensions. Furthermore, the bottom extension of basic amino acids appears to be most divergent containing multiple pathways for lysine biosynthesis and multiple gene sets for arginine biosynthesis.

Valine/isoleucine biosynthesis, pyruvate => valine / 2-oxobutanoate => isoleucine (module M00019, complete in this genome)
1. Pyruvate => (S)-2-Acetolactate. (S)-2-Acetolactate + CO2 <=> 2 Pyruvate (R00226, EC 2.2.1.6). Catalysed by acetolactate synthase I/II/III large subunit: ilvB (DIU38_003420), ilvB (DIU38_020985); acetolactate synthase I/III small subunit: ilvN (DIU38_020990).
2. (S)-2-Acetolactate <=> 3-Hydroxy-3-methyl-2-oxobutanoic acid (R05071, EC 1.1.1.86). Catalysed by ketol-acid reductoisomerase: ilvC (DIU38_020995).
3. 3-Hydroxy-3-methyl-2-oxobutanoic acid => (R)-2,3-Dihydroxy-3-methylbutanoate. (R)-2,3-Dihydroxy-3-methylbutanoate + NADP+ <=> 3-Hydroxy-3-methyl-2-oxobutanoic acid + NADPH + H+ (R04440, EC 1.1.1.86). Catalysed by ketol-acid reductoisomerase: ilvC.
  Alternative to steps 2-3: (S)-2-Acetolactate => (R)-2,3-Dihydroxy-3-methylbutanoate. (R)-2,3-Dihydroxy-3-methylbutanoate + NADP+ <=> (S)-2-Acetolactate + NADPH + H+ (R04439, EC 1.1.1.86). Catalysed by ketol-acid reductoisomerase: ilvC.
4. (R)-2,3-Dihydroxy-3-methylbutanoate => 3-Methyl-2-oxobutanoic acid. (R)-2,3-Dihydroxy-3-methylbutanoate <=> 3-Methyl-2-oxobutanoic acid + H2O (R04441, EC 4.2.1.9). Catalysed by dihydroxy-acid dehydratase: ilvD (DIU38_020980).
5. 3-Methyl-2-oxobutanoic acid <=> L-Valine. L-Valine + 2-Oxoglutarate <=> 3-Methyl-2-oxobutanoic acid + L-Glutamate (R01214, EC 2.6.1.42). Catalysed by branched-chain amino acid aminotransferase: DIU38_001225, DIU38_029380.
6. New starting compound: 2-Oxobutanoate => (S)-2-Aceto-2-hydroxybutanoate. Pyruvate + 2-Oxobutanoate <=> (S)-2-Aceto-2-hydroxybutanoate + CO2 (R08648, EC 2.2.1.6). Catalysed by acetolactate synthase I/II/III large subunit: ilvB; acetolactate synthase I/III small subunit: ilvN.
7. (S)-2-Aceto-2-hydroxybutanoate <=> (R)-3-Hydroxy-3-methyl-2-oxopentanoate (R05069, EC 1.1.1.86). Catalysed by ketol-acid reductoisomerase: ilvC.
8. (R)-3-Hydroxy-3-methyl-2-oxopentanoate => (R)-2,3-Dihydroxy-3-methylpentanoate. (R)-2,3-Dihydroxy-3-methylpentanoate + NADP+ <=> (R)-3-Hydroxy-3-methyl-2-oxopentanoate + NADPH + H+ (R05068, EC 1.1.1.86). Catalysed by ketol-acid reductoisomerase: ilvC.
9. (R)-2,3-Dihydroxy-3-methylpentanoate => (S)-3-Methyl-2-oxopentanoic acid. (R)-2,3-Dihydroxy-3-methylpentanoate <=> (S)-3-Methyl-2-oxopentanoic acid + H2O (R05070, EC 4.2.1.9). Catalysed by dihydroxy-acid dehydratase: ilvD.
10. (S)-3-Methyl-2-oxopentanoic acid <=> L-Isoleucine. L-Isoleucine + 2-Oxoglutarate <=> (S)-3-Methyl-2-oxopentanoic acid + L-Glutamate (R02199, EC 2.6.1.42). Catalysed by branched-chain amino acid aminotransferase: DIU38_001225, DIU38_029380.

Histidine biosynthesis, PRPP => histidine (module M00026, complete in this genome)
1. 5-Phospho-alpha-D-ribose 1-diphosphate => 1-(5-Phospho-D-ribosyl)-ATP. 1-(5-Phospho-D-ribosyl)-ATP + Diphosphate <=> ATP + 5-Phospho-alpha-D-ribose 1-diphosphate (R01071, EC 2.4.2.17). Catalysed by ATP phosphoribosyltransferase: DIU38_005220.
2. 1-(5-Phospho-D-ribosyl)-ATP => Phosphoribosyl-AMP. 1-(5-Phospho-D-ribosyl)-ATP + H2O <=> Phosphoribosyl-AMP + Diphosphate (R04035, EC 3.6.1.31). Catalysed by phosphoribosyl-AMP cyclohydrolase / phosphoribosyl-ATP pyrophosphohydrolase: DIU38_005180.
3. Phosphoribosyl-AMP => 5-(5-Phospho-D-ribosylaminoformimino)-1-(5-phosphoribosyl)-imidazole-4-carboxamide. Phosphoribosyl-AMP + H2O <=> 5-(5-Phospho-D-ribosylaminoformimino)-1-(5-phosphoribosyl)-imidazole-4-carboxamide (R04037, EC 3.5.4.19). Catalysed by phosphoribosyl-AMP cyclohydrolase / phosphoribosyl-ATP pyrophosphohydrolase: DIU38_005180.
4. 5-(5-Phospho-D-ribosylaminoformimino)-1-(5-phosphoribosyl)-imidazole-4-carboxamide <=> N-(5'-Phospho-D-1'-ribulosylformimino)-5-amino-1-(5''-phospho-D-ribosyl)-4-imidazolecarboxamide (R04640, EC 5.3.1.16). Catalysed by phosphoribosylformimino-5-aminoimidazole carboxamide ribotide isomerase: DIU38_005190.
5. N-(5'-Phospho-D-1'-ribulosylformimino)-5-amino-1-(5''-phospho-D-ribosyl)-4-imidazolecarboxamide => D-erythro-1-(Imidazol-4-yl)glycerol 3-phosphate. N-(5'-Phospho-D-1'-ribulosylformimino)-5-amino-1-(5''-phospho-D-ribosyl)-4-imidazolecarboxamide + L-Glutamine <=> D-erythro-1-(Imidazol-4-yl)glycerol 3-phosphate + 1-(5'-Phosphoribosyl)-5-amino-4-imidazolecarboxamide + L-Glutamate (R04558, EC 4.3.2.10). Catalysed by imidazole glycerol-phosphate synthase subunit HisF: hisF (DIU38_005185); imidazole glycerol-phosphate synthase subunit HisH: hisH (DIU38_005195).
6. D-erythro-1-(Imidazol-4-yl)glycerol 3-phosphate => 3-(Imidazol-4-yl)-2-oxopropyl phosphate. D-erythro-1-(Imidazol-4-yl)glycerol 3-phosphate <=> 3-(Imidazol-4-yl)-2-oxopropyl phosphate + H2O (R03457, EC 4.2.1.19). Catalysed by imidazoleglycerol-phosphate dehydratase / histidinol-phosphatase: hisB (DIU38_005200).
7. 3-(Imidazol-4-yl)-2-oxopropyl phosphate => L-Histidinol phosphate. L-Histidinol phosphate + 2-Oxoglutarate <=> 3-(Imidazol-4-yl)-2-oxopropyl phosphate + L-Glutamate (R03243, EC 2.6.1.9). Catalysed by histidinol-phosphate aminotransferase: hisC (DIU38_005205), DIU38_007065.
8. L-Histidinol phosphate => L-Histidinol. L-Histidinol phosphate + H2O <=> L-Histidinol + Orthophosphate (R03013, EC 3.1.3.15). Catalysed by imidazoleglycerol-phosphate dehydratase / histidinol-phosphatase: hisB.
9. L-Histidinol => L-Histidinal. L-Histidinol + NAD+ <=> L-Histidinal + NADH + H+ (R03012, EC 1.1.1.23). Catalysed by histidinol dehydrogenase: hisD (DIU38_005215).
10. L-Histidinal => L-Histidine. L-Histidinal + H2O + NAD+ <=> L-Histidine + NADH + H+ (R01163, EC 1.1.1.23). Catalysed by histidinol dehydrogenase: hisD.

Glycolysis, core module involving three-carbon compounds (module M00002, complete in this genome)
1. Glycerone phosphate <=> D-Glyceraldehyde 3-phosphate. D-Glyceraldehyde 3-phosphate <=> Glycerone phosphate (R01015, EC 5.3.1.1). Catalysed by triosephosphate isomerase (TIM): DIU38_013275.
2. D-Glyceraldehyde 3-phosphate <=> 3-Phospho-D-glyceroyl phosphate. D-Glyceraldehyde 3-phosphate + Orthophosphate + NAD+ <=> 3-Phospho-D-glyceroyl phosphate + NADH + H+ (R01061, EC 1.2.1.12). Catalysed by glyceraldehyde 3-phosphate dehydrogenase (phosphorylating): gap (DIU38_002185), gap (DIU38_020705).
3. 3-Phospho-D-glyceroyl phosphate <=> 3-Phospho-D-glycerate. ATP + 3-Phospho-D-glycerate <=> ADP + 3-Phospho-D-glyceroyl phosphate (R01512, EC 2.7.2.3). Catalysed by phosphoglycerate kinase: DIU38_020695.
4. 3-Phospho-D-glycerate <=> 2-Phospho-D-glycerate. 2-Phospho-D-glycerate <=> 3-Phospho-D-glycerate (R01518, EC 5.4.2.11, 5.4.2.12). Catalysed by 2,3-bisphosphoglycerate-dependent phosphoglycerate mutase: gpmA (DIU38_010270); 2,3-bisphosphoglycerate-independent phosphoglycerate mutase: DIU38_018435.
5. 2-Phospho-D-glycerate <=> Phosphoenolpyruvate. 2-Phospho-D-glycerate <=> Phosphoenolpyruvate + H2O (R00658, EC 4.2.1.11). Catalysed by enolase 1/2/3: DIU38_025290, DIU38_032540.
6. Phosphoenolpyruvate => Pyruvate. ATP + Pyruvate <=> ADP + Phosphoenolpyruvate (R00200, EC 2.7.1.40). Catalysed by pyruvate kinase: pyk (DIU38_023470).

Threonine biosynthesis, aspartate => homoserine => threonine (module M00018, complete in this genome)
1. L-Aspartate => 4-Phospho-L-aspartate. ATP + L-Aspartate <=> ADP + 4-Phospho-L-aspartate (R00480, EC 2.7.2.4). Catalysed by aspartate kinase: DIU38_002395, DIU38_007305, DIU38_015150.
2. 4-Phospho-L-aspartate => L-Aspartate 4-semialdehyde. L-Aspartate 4-semialdehyde + Orthophosphate + NADP+ <=> 4-Phospho-L-aspartate + NADPH + H+ (R02291, EC 1.2.1.11). Catalysed by aspartate-semialdehyde dehydrogenase: DIU38_019740.
3. L-Aspartate 4-semialdehyde => L-Homoserine. L-Homoserine + NAD+ <=> L-Aspartate 4-semialdehyde + NADH + H+ (R01773, EC 1.1.1.3). Catalysed by homoserine dehydrogenase: DIU38_010665. Alternatively: L-Homoserine + NADP+ <=> L-Aspartate 4-semialdehyde + NADPH + H+ (R01775, EC 1.1.1.3). Catalysed by homoserine dehydrogenase: DIU38_010665.
4. L-Homoserine => O-Phospho-L-homoserine. ATP + L-Homoserine <=> ADP + O-Phospho-L-homoserine (R01771, EC 2.7.1.39). Catalysed by homoserine kinase: DIU38_026410.
5. O-Phospho-L-homoserine => L-Threonine. O-Phospho-L-homoserine + H2O <=> L-Threonine + Orthophosphate (R01466, EC 4.2.3.1). Catalysed by threonine synthase: thrC (DIU38_026415).

Tryptophan biosynthesis, chorismate => tryptophan (module M00023, complete in this genome)
1. Chorismate => Anthranilate. Chorismate + Ammonia <=> Anthranilate + Pyruvate + H2O (R00985, EC 4.1.3.27). Catalysed by anthranilate synthase component I: DIU38_029205; anthranilate synthase component II: DIU38_029210. Alternatively: Chorismate + L-Glutamine <=> Anthranilate + Pyruvate + L-Glutamate (R00986, EC 4.1.3.27). Catalysed by anthranilate synthase component I: DIU38_029205; anthranilate synthase component II: DIU38_029210.
2. Anthranilate => N-(5-Phospho-D-ribosyl)anthranilate. N-(5-Phospho-D-ribosyl)anthranilate + Diphosphate <=> Anthranilate + 5-Phospho-alpha-D-ribose 1-diphosphate (R01073, EC 2.4.2.18). Catalysed by anthranilate phosphoribosyltransferase: trpD (DIU38_003555).
3. N-(5-Phospho-D-ribosyl)anthranilate => 1-(2-Carboxyphenylamino)-1-deoxy-D-ribulose 5-phosphate. Reaction R03509. No gene is listed for this step.
4. 1-(2-Carboxyphenylamino)-1-deoxy-D-ribulose 5-phosphate => Indoleglycerol phosphate. 1-(2-Carboxyphenylamino)-1-deoxy-D-ribulose 5-phosphate <=> Indoleglycerol phosphate + CO2 + H2O (R03508, EC 4.1.1.48). Catalysed by indole-3-glycerol phosphate synthase: trpC (DIU38_029215).
5. Indoleglycerol phosphate => L-Tryptophan. L-Serine + Indoleglycerol phosphate <=> L-Tryptophan + D-Glyceraldehyde 3-phosphate + H2O (R02722, EC 4.2.1.20). Catalysed by tryptophan synthase alpha chain: DIU38_003565; tryptophan synthase beta chain: DIU38_003560.

Ornithine biosynthesis, glutamate => ornithine (module M00028, complete in this genome)
1. L-Glutamate => N-Acetyl-L-glutamate. Acetyl-CoA + L-Glutamate <=> CoA + N-Acetyl-L-glutamate (R00259, EC 2.3.1.1). Catalysed by amino-acid N-acetyltransferase: DIU38_022495.
2. N-Acetyl-L-glutamate => N-Acetyl-L-glutamate 5-phosphate. ATP + N-Acetyl-L-glutamate <=> ADP + N-Acetyl-L-glutamate 5-phosphate (R02649, EC 2.7.2.8). Catalysed by acetylglutamate kinase: argB (DIU38_007315).
3. N-Acetyl-L-glutamate 5-phosphate => N-Acetyl-L-glutamate 5-semialdehyde. N-Acetyl-L-glutamate 5-semialdehyde + Orthophosphate + NADP+ <=> N-Acetyl-L-glutamate 5-phosphate + NADPH + H+ (R03443, EC 1.2.1.38). Catalysed by N-acetyl-gamma-glutamyl-phosphate reductase: DIU38_007350.
4. N-Acetyl-L-glutamate 5-semialdehyde => N-Acetylornithine. N-Acetylornithine + 2-Oxoglutarate <=> N-Acetyl-L-glutamate 5-semialdehyde + L-Glutamate (R02283, EC 2.6.1.11). Catalysed by acetylornithine/N-succinyldiaminopimelate aminotransferase: DIU38_007345.
5. N-Acetylornithine => L-Ornithine. N-Acetylornithine + H2O <=> Acetate + L-Ornithine (R00669, EC 3.5.1.16). Catalysed by acetylornithine deacetylase: DIU38_011250.

Pentose phosphate pathway, non-oxidative phase, fructose-6P => ribose-5P (module M00007, complete in this genome)
1. D-Fructose 6-phosphate + D-Glyceraldehyde 3-phosphate <=> D-Erythrose 4-phosphate + D-Xylulose 5-phosphate (R01067, EC 2.2.1.1). Catalysed by transketolase: DIU38_006670, DIU38_006675, DIU38_018720, DIU38_018725, tkt (DIU38_028490).
2. D-Erythrose 4-phosphate + D-Fructose 6-phosphate <=> Sedoheptulose 7-phosphate + D-Glyceraldehyde 3-phosphate. Sedoheptulose 7-phosphate + D-Glyceraldehyde 3-phosphate <=> D-Erythrose 4-phosphate + D-Fructose 6-phosphate (R08575, EC 2.2.1.2). Catalysed by transaldolase: tal (DIU38_028480), fsa (DIU38_032725).
3. Sedoheptulose 7-phosphate + D-Glyceraldehyde 3-phosphate <=> D-Ribose 5-phosphate + D-Xylulose 5-phosphate (R01641, EC 2.2.1.1). Catalysed by transketolase: DIU38_006670, DIU38_006675, DIU38_018720, DIU38_018725, tkt.
4. D-Xylulose 5-phosphate <=> D-Ribulose 5-phosphate. D-Ribulose 5-phosphate <=> D-Xylulose 5-phosphate (R01529, EC 5.1.3.1). Catalysed by ribulose-phosphate 3-epimerase: DIU38_007415.
5. D-Ribulose 5-phosphate <=> D-Ribose 5-phosphate. D-Ribose 5-phosphate <=> D-Ribulose 5-phosphate (R01056, EC 5.3.1.6). Catalysed by ribose 5-phosphate isomerase A: rpiA (DIU38_007620), rpiA (DIU38_028485); ribose 5-phosphate isomerase B: rpiB (DIU38_023425).

Formaldehyde assimilation, ribulose monophosphate pathway (module M00345, complete in this genome)
1. D-Ribulose 5-phosphate + Formaldehyde <=> D-arabino-Hex-3-ulose 6-phosphate (R05338, EC 4.1.2.43). Catalysed by 3-hexulose-6-phosphate synthase: DIU38_016630.
2. D-arabino-Hex-3-ulose 6-phosphate <=> D-Fructose 6-phosphate (R05339, EC 5.3.1.27). Catalysed by 6-phospho-3-hexuloisomerase: hxlB (DIU38_016635).
3. D-Fructose 6-phosphate <=> D-Fructose 1,6-bisphosphate. ATP + D-Fructose 6-phosphate <=> ADP + D-Fructose 1,6-bisphosphate (R00756, EC 2.7.1.11). Catalysed by 6-phosphofructokinase 1: pfkA (DIU38_002195), pfkA (DIU38_028690).
4. D-Fructose 1,6-bisphosphate <=> D-Glyceraldehyde 3-phosphate. D-Fructose 1,6-bisphosphate <=> Glycerone phosphate + D-Glyceraldehyde 3-phosphate (R01068, EC 4.1.2.13). Catalysed by fructose-bisphosphate aldolase, class I: DIU38_013700; fructose-bisphosphate aldolase, class II: fbaA (DIU38_006960).

Citrate cycle, first carbon oxidation, oxaloacetate => 2-oxoglutarate (module M00010, complete in this genome)
1. Oxaloacetate + Acetyl-CoA => Citrate. Citrate + CoA <=> Acetyl-CoA + H2O + Oxaloacetate (R00351, EC 2.3.3.1). Catalysed by citrate synthase: DIU38_014115.
2. Citrate => Isocitrate. Citrate <=> cis-Aconitate + H2O (R01325, EC 4.2.1.3). Catalysed by aconitate hydratase A / 2-methylisocitrate dehydratase: DIU38_021505. Then: Isocitrate <=> cis-Aconitate + H2O (R01900, EC 4.2.1.3). Catalysed by aconitate hydratase A / 2-methylisocitrate dehydratase: DIU38_021505. Alternatively: Citrate <=> Isocitrate (R01324, EC 4.2.1.3). Catalysed by aconitate hydratase A / 2-methylisocitrate dehydratase: DIU38_021505.
3. Isocitrate => 2-Oxoglutarate. Isocitrate + NADP+ <=> Oxalosuccinate + NADPH + H+ (R01899, EC 1.1.1.42). Catalysed by isocitrate dehydrogenase: DIU38_000640. Then: Oxalosuccinate <=> 2-Oxoglutarate + CO2 (R00268, EC 1.1.1.42). Catalysed by isocitrate dehydrogenase: DIU38_000640. Alternatively: Isocitrate + NADP+ <=> 2-Oxoglutarate + CO2 + NADPH + H+ (R00267, EC 1.1.1.42). Catalysed by isocitrate dehydrogenase: DIU38_000640.

Proline biosynthesis, glutamate => proline (module M00015, complete in this genome)
1. L-Glutamate => L-Glutamyl 5-phosphate. ATP + L-Glutamate <=> ADP + L-Glutamyl 5-phosphate (R00239, EC 2.7.2.11). Catalysed by glutamate 5-kinase: proB (DIU38_011695).
2. L-Glutamyl 5-phosphate => L-Glutamate 5-semialdehyde. L-Glutamate 5-semialdehyde + Orthophosphate + NADP+ <=> L-Glutamyl 5-phosphate + NADPH + H+ (R03313, EC 1.2.1.41). Catalysed by glutamate-5-semialdehyde dehydrogenase: DIU38_011700.
3. L-Glutamate 5-semialdehyde => (S)-1-Pyrroline-5-carboxylate. L-Glutamate 5-semialdehyde <=> (S)-1-Pyrroline-5-carboxylate + H2O (R03314). Non-enzymatic.
4. (S)-1-Pyrroline-5-carboxylate => L-Proline. L-Proline + NADP+ <=> (S)-1-Pyrroline-5-carboxylate + NADPH + H+ (R01251, EC 1.5.1.2). Catalysed by pyrroline-5-carboxylate reductase: proC (DIU38_007310).

Cysteine biosynthesis, homocysteine + serine => cysteine (module M00338, complete in this genome)
1. L-Serine + L-Homocysteine => L-Cystathionine. L-Serine + L-Homocysteine <=> L-Cystathionine + H2O (R01290, EC 4.2.1.22). Catalysed by cystathionine beta-synthase: DIU38_014030.
2. L-Cystathionine => L-Cysteine. L-Cystathionine + H2O <=> L-Cysteine + Ammonia + 2-Oxobutanoate (R01001, EC 4.4.1.1). Catalysed by cystathionine gamma-lyase: DIU38_018235.

Lysine biosynthesis, succinyl-DAP pathway, aspartate => lysine (module M00016, partly present)
1. L-Aspartate => 4-Phospho-L-aspartate. Reaction R00480 (DIU38_002395, DIU38_007305, DIU38_015150), as in step 1 of module M00018.
2. 4-Phospho-L-aspartate => L-Aspartate 4-semialdehyde. Reaction R02291 (DIU38_019740), as in step 2 of module M00018.
3. L-Aspartate 4-semialdehyde => (2S,4S)-4-Hydroxy-2,3,4,5-tetrahydrodipicolinate. L-Aspartate 4-semialdehyde + Pyruvate <=> (2S,4S)-4-Hydroxy-2,3,4,5-tetrahydrodipicolinate + H2O (R10147, EC 4.3.3.7). Catalysed by 4-hydroxy-tetrahydrodipicolinate synthase: DIU38_018045, DIU38_020575.
4. (2S,4S)-4-Hydroxy-2,3,4,5-tetrahydrodipicolinate => 2,3,4,5-Tetrahydrodipicolinate. 2,3,4,5-Tetrahydrodipicolinate + NAD+ + H2O <=> (2S,4S)-4-Hydroxy-2,3,4,5-tetrahydrodipicolinate + NADH + H+ (R04198, EC 1.17.1.8). Catalysed by 4-hydroxy-tetrahydrodipicolinate reductase: dapB (DIU38_031775). Alternatively: 2,3,4,5-Tetrahydrodipicolinate + NADP+ + H2O <=> (2S,4S)-4-Hydroxy-2,3,4,5-tetrahydrodipicolinate + NADPH + H+ (R04199, EC 1.17.1.8). Catalysed by 4-hydroxy-tetrahydrodipicolinate reductase: dapB.
5. 2,3,4,5-Tetrahydrodipicolinate => N-Succinyl-2-L-amino-6-oxoheptanedioate. Succinyl-CoA + 2,3,4,5-Tetrahydrodipicolinate + H2O <=> CoA + N-Succinyl-2-L-amino-6-oxoheptanedioate (R04365, EC 2.3.1.117). Catalysed by 2,3,4,5-tetrahydropyridine-2,6-dicarboxylate N-succinyltransferase: DIU38_000540.
6. N-Succinyl-2-L-amino-6-oxoheptanedioate => N-Succinyl-LL-2,6-diaminoheptanedioate. N-Succinyl-LL-2,6-diaminoheptanedioate + 2-Oxoglutarate <=> N-Succinyl-2-L-amino-6-oxoheptanedioate + L-Glutamate (R04475, EC 2.6.1.17). Catalysed by acetylornithine/N-succinyldiaminopimelate aminotransferase: DIU38_007345.
7. N-Succinyl-LL-2,6-diaminoheptanedioate => LL-2,6-Diaminoheptanedioate. Reaction R02734. No gene is listed for this step.
8. LL-2,6-Diaminoheptanedioate <=> meso-2,6-Diaminoheptanedioate (R02735, EC 5.1.1.7). Catalysed by diaminopimelate epimerase: DIU38_026100.
9. meso-2,6-Diaminoheptanedioate => L-Lysine. meso-2,6-Diaminoheptanedioate <=> L-Lysine + CO2 (R00451, EC 4.1.1.20). Catalysed by diaminopimelate decarboxylase: lysA (DIU38_002390), DIU38_017670.

Methionine biosynthesis, aspartate => homoserine => methionine (module M00017, partly present)
1. L-Aspartate => 4-Phospho-L-aspartate. Reaction R00480 (DIU38_002395, DIU38_007305, DIU38_015150), as in step 1 of module M00018.
2. 4-Phospho-L-aspartate => L-Aspartate 4-semialdehyde. Reaction R02291 (DIU38_019740), as in step 2 of module M00018.
3. L-Aspartate 4-semialdehyde => L-Homoserine. Reaction R01773 (DIU38_010665), as in step 3 of module M00018. Alternatively: Reaction R01775 (DIU38_010665), as in step 3 of module M00018.
4. L-Homoserine => O-Succinyl-L-homoserine. Succinyl-CoA + L-Homoserine <=> CoA + O-Succinyl-L-homoserine (R01777, EC 2.3.1.46). Catalysed by homoserine O-acetyltransferase/O-succinyltransferase: metX (DIU38_010660).
5. O-Succinyl-L-homoserine => L-Cystathionine. O-Succinyl-L-homoserine + L-Cysteine <=> L-Cystathionine + Succinate (R03260, EC 2.5.1.48). Catalysed by cystathionine gamma-synthase: DIU38_010645.
6. From the product of step 3: L-Homoserine => O-Phospho-L-homoserine. Reaction R01771 (DIU38_026410), as in step 4 of module M00018.
7. O-Phospho-L-homoserine => L-Cystathionine. Reaction R13363. No gene is listed for this step.
8. L-Cystathionine => L-Homocysteine. Reaction R01286. No gene is listed for this step.
9. L-Homocysteine => L-Methionine. 5-Methyltetrahydrofolate + L-Homocysteine <=> Tetrahydrofolate + L-Methionine (R00946, EC 2.1.1.13). Catalysed by 5-methyltetrahydrofolate--homocysteine methyltransferase: metH (DIU38_025430). Alternatively: 5-Methyltetrahydropteroyltri-L-glutamate + L-Homocysteine <=> Tetrahydropteroyltri-L-glutamate + L-Methionine (R04405, EC 2.1.1.14). Catalysed by 5-methyltetrahydropteroyltriglutamate--homocysteine methyltransferase: metE (DIU38_007825).

Arginine biosynthesis, glutamate => acetylcitrulline => arginine (module M00845, partly present)
1. L-Glutamate => N-Acetyl-L-glutamate. Reaction R00259 (DIU38_022495), as in step 1 of module M00028.
2. N-Acetyl-L-glutamate => N-Acetyl-L-glutamate 5-phosphate. Reaction R02649 (argB), as in step 2 of module M00028.
3. N-Acetyl-L-glutamate 5-phosphate => N-Acetyl-L-glutamate 5-semialdehyde. Reaction R03443 (DIU38_007350), as in step 3 of module M00028.
4. N-Acetyl-L-glutamate 5-semialdehyde => N-Acetylornithine. Reaction R02283 (DIU38_007345), as in step 4 of module M00028.
5. N-Acetylornithine + Carbamoyl phosphate => N-Acetyl-L-citrulline. Reaction R07245. No gene is listed for this step.
6. N-Acetyl-L-citrulline => L-Citrulline. N-Acetyl-L-citrulline + H2O <=> Acetate + L-Citrulline (R09107, EC 3.5.1.16). Catalysed by acetylornithine deacetylase: DIU38_011250.
7. L-Citrulline + L-Aspartate => N-(L-Arginino)succinate. ATP + L-Citrulline + L-Aspartate <=> AMP + Diphosphate + N-(L-Arginino)succinate (R01954, EC 6.3.4.5). Catalysed by argininosuccinate synthase: argG (DIU38_007360).
8. N-(L-Arginino)succinate => L-Arginine + Fumarate. N-(L-Arginino)succinate <=> Fumarate + L-Arginine (R01086, EC 4.3.2.1). Catalysed by argininosuccinate lyase: argH (DIU38_001920).

Shikimate pathway, phosphoenolpyruvate + erythrose-4P => chorismate (module M00022, partly present)
1. Phosphoenolpyruvate + D-Erythrose 4-phosphate => 2-Dehydro-3-deoxy-D-arabino-heptonate 7-phosphate. Reaction R01826. No gene is listed for this step.
2. 2-Dehydro-3-deoxy-D-arabino-heptonate 7-phosphate => 3-Dehydroquinate. 2-Dehydro-3-deoxy-D-arabino-heptonate 7-phosphate <=> 3-Dehydroquinate + Orthophosphate (R03083, EC 4.2.3.4). Catalysed by 3-dehydroquinate synthase: DIU38_000430, DIU38_008370, aroB (DIU38_009100).
3. 3-Dehydroquinate => 3-Dehydroshikimate. 3-Dehydroquinate <=> 3-Dehydroshikimate + H2O (R03084, EC 4.2.1.10). Catalysed by 3-dehydroquinate dehydratase II: aroQ (DIU38_010225).
4. 3-Dehydroshikimate => Shikimate. Reaction R02413. No gene is listed for this step.
5. Shikimate => Shikimate 3-phosphate. ATP + Shikimate <=> ADP + Shikimate 3-phosphate (R02412, EC 2.7.1.71). Catalysed by shikimate kinase: DIU38_019860.
6. Shikimate 3-phosphate => 5-O-(1-Carboxyvinyl)-3-phosphoshikimate. Phosphoenolpyruvate + Shikimate 3-phosphate <=> Orthophosphate + 5-O-(1-Carboxyvinyl)-3-phosphoshikimate (R03460, EC 2.5.1.19). Catalysed by 3-phosphoshikimate 1-carboxyvinyltransferase: aroA (DIU38_009075).
7. 5-O-(1-Carboxyvinyl)-3-phosphoshikimate => Chorismate. 5-O-(1-Carboxyvinyl)-3-phosphoshikimate <=> Chorismate + Orthophosphate (R01714, EC 4.2.3.5). Catalysed by chorismate synthase: aroC (DIU38_009070).

Phenylalanine biosynthesis, chorismate => phenylpyruvate => phenylalanine (module M00024, partly present)
1. Chorismate <=> Prephenate (R01715, EC 5.4.99.5). Catalysed by chorismate mutase: DIU38_002070; chorismate mutase: DIU38_009080.
2. Prephenate => Phenylpyruvate. Prephenate <=> Phenylpyruvate + H2O + CO2 (R01373, EC 4.2.1.51). Catalysed by prephenate dehydratase: DIU38_009085.
3. Phenylpyruvate => L-Phenylalanine. L-Phenylalanine + 2-Oxoglutarate <=> Phenylpyruvate + L-Glutamate (R00694, EC 2.6.1.1, 2.6.1.9). Catalysed by aspartate aminotransferase: DIU38_004660, DIU38_009020, DIU38_023350; histidinol-phosphate aminotransferase: hisC, DIU38_007065.

Tyrosine biosynthesis, chorismate => HPP => tyrosine (module M00025, partly present)
1. Chorismate => Prephenate. Reaction R01715 (DIU38_002070, DIU38_009080), as in step 1 of module M00024.
2. Prephenate => 3-(4-Hydroxyphenyl)pyruvate. Prephenate + NADP+ <=> 3-(4-Hydroxyphenyl)pyruvate + CO2 + NADPH + H+ (R01730, EC 1.3.1.13). Catalysed by prephenate dehydrogenase (NADP+): DIU38_031965.
3. 3-(4-Hydroxyphenyl)pyruvate => L-Tyrosine. L-Tyrosine + 2-Oxoglutarate <=> 3-(4-Hydroxyphenyl)pyruvate + L-Glutamate (R00734, EC 2.6.1.1, 2.6.1.9). Catalysed by aspartate aminotransferase: DIU38_004660, DIU38_009020, DIU38_023350; histidinol-phosphate aminotransferase: hisC, DIU38_007065.

Isoleucine biosynthesis, pyruvate => 2-oxobutanoate (module M00535, partly present)
1. Pyruvate => (R)-2-Methylmalate. Reaction R07399. No gene is listed for this step.
2. (R)-2-Methylmalate => 2-Methylmaleate. (R)-2-Methylmalate <=> 2-Methylmaleate + H2O (R03896, EC 4.2.1.35). Catalysed by 3-isopropylmalate/(R)-2-methylmalate dehydratase large subunit: leuC (DIU38_021000); 3-isopropylmalate/(R)-2-methylmalate dehydratase small subunit: leuD (DIU38_021010).
3. 2-Methylmaleate => D-erythro-3-Methylmalate. 2-Methylmaleate + H2O <=> D-erythro-3-Methylmalate (R03898, EC 4.2.1.35). Catalysed by 3-isopropylmalate/(R)-2-methylmalate dehydratase large subunit: leuC; 3-isopropylmalate/(R)-2-methylmalate dehydratase small subunit: leuD.
4. D-erythro-3-Methylmalate => 2-Oxobutanoate. 2-Oxobutanoate + CO2 + NADH + H+ <=> D-erythro-3-Methylmalate + NAD+ (R00994, EC 1.1.1.85). Catalysed by 3-isopropylmalate dehydrogenase: leuB (DIU38_021020).

Serine biosynthesis, glycerate-3P => serine (module M00020, partly present)
1. 3-Phospho-D-glycerate <=> 3-Phosphonooxypyruvate. 3-Phospho-D-glycerate + NAD+ <=> 3-Phosphonooxypyruvate + NADH + H+ (R01513, EC 1.1.1.95). Catalysed by D-3-phosphoglycerate dehydrogenase / 2-oxoglutarate reductase: DIU38_000410, DIU38_007425, DIU38_022435, DIU38_029395.
2. 3-Phosphonooxypyruvate <=> O-Phospho-L-serine. O-Phospho-L-serine + 2-Oxoglutarate <=> 3-Phosphonooxypyruvate + L-Glutamate (R04173, EC 2.6.1.52). Catalysed by phosphoserine aminotransferase: serC (DIU38_007420).
3. O-Phospho-L-serine => L-Serine. Reaction R00582. No gene is listed for this step.

Further reactions
  L-Methionine => S-Adenosyl-L-methionine. Orthophosphate + Diphosphate + S-Adenosyl-L-methionine <=> ATP + L-Methionine + H2O (R00177, EC 2.5.1.6). Catalysed by S-adenosylmethionine synthetase: DIU38_019090.
  L-Arogenate => L-Phenylalanine. L-Arogenate <=> L-Phenylalanine + H2O + CO2 (R00691, EC 4.2.1.51). Catalysed by prephenate dehydratase: DIU38_009085.
  L-Serine => O-Acetyl-L-serine. L-Serine + Acetyl-CoA <=> O-Acetyl-L-serine + CoA (R00586, EC 2.3.1.30). Catalysed by serine O-acetyltransferase: DIU38_026440.
  D-Ribose 5-phosphate => 5-Phospho-alpha-D-ribose 1-diphosphate. ATP + D-Ribose 5-phosphate <=> AMP + 5-Phospho-alpha-D-ribose 1-diphosphate (R01049, EC 2.7.6.1). Catalysed by ribose-phosphate pyrophosphokinase: DIU38_004435, DIU38_032245.
  3-Methyl-2-oxobutanoic acid => alpha-Isopropylmalate. alpha-Isopropylmalate + CoA <=> Acetyl-CoA + 3-Methyl-2-oxobutanoic acid + H2O (R01213, EC 2.3.3.13). Catalysed by 2-isopropylmalate synthase: DIU38_021030.
  alpha-Isopropylmalate => (2R,3S)-3-Isopropylmalate. (2R,3S)-3-Isopropylmalate <=> alpha-Isopropylmalate (R10170, EC 4.2.1.33). Catalysed by 3-isopropylmalate/(R)-2-methylmalate dehydratase large subunit: leuC; 3-isopropylmalate/(R)-2-methylmalate dehydratase small subunit: leuD.
  (2R,3S)-3-Isopropylmalate => 4-Methyl-2-oxopentanoate. (2R,3S)-3-Isopropylmalate + NAD+ <=> 4-Methyl-2-oxopentanoate + CO2 + NADH + H+ (R10052, EC 1.1.1.85). Catalysed by 3-isopropylmalate dehydrogenase: leuB.
  L-Aspartate <=> Oxaloacetate. L-Aspartate + 2-Oxoglutarate <=> Oxaloacetate + L-Glutamate (R00355, EC 2.6.1.1). Catalysed by aspartate aminotransferase: DIU38_004660, DIU38_009020, DIU38_023350.
  L-Aspartate => L-Asparagine. ATP + L-Aspartate + L-Glutamine + H2O <=> AMP + Diphosphate + L-Asparagine + L-Glutamate (R00578, EC 6.3.5.4). Catalysed by asparagine synthase (glutamine-hydrolysing): asnB (DIU38_006510), asnB (DIU38_020735).
  L-Glutamate => L-Glutamine. ATP + L-Glutamate + Ammonia <=> ADP + Orthophosphate + L-Glutamine (R00253, EC 6.3.1.2). Catalysed by glutamine synthetase: DIU38_003715, DIU38_004795, DIU38_004805.
  L-Glutamine => L-Glutamate. 2 L-Glutamate + NADP+ <=> L-Glutamine + 2-Oxoglutarate + NADPH + H+ (R00114, EC 1.4.1.13). Catalysed by glutamate synthase (NADPH) large chain: gltB (DIU38_005360); glutamate synthase (NADPH) small chain: DIU38_005355.
  L-Threonine <=> Glycine. L-Threonine <=> Glycine + Acetaldehyde (R00751, EC 4.1.2.48). Catalysed by threonine aldolase: DIU38_013085.
  Glycine <=> L-Serine. 5,10-Methylenetetrahydrofolate + Glycine + H2O <=> Tetrahydrofolate + L-Serine (R00945, EC 2.1.2.1). Catalysed by glycine hydroxymethyltransferase: DIU38_021355.
  L-Serine => Pyruvate. L-Serine <=> Pyruvate + Ammonia (R00220, EC 4.3.1.17). Catalysed by L-serine dehydratase: DIU38_029315.
  (S)-1-Pyrroline-5-carboxylate => L-Proline. L-Proline + NAD+ <=> (S)-1-Pyrroline-5-carboxylate + NADH + H+ (R01248, EC 1.5.1.2). Catalysed by pyrroline-5-carboxylate reductase: proC.
  L-Phenylalanine => L-Tyrosine. Tetrahydrobiopterin + L-Phenylalanine + Oxygen <=> Dihydrobiopterin + L-Tyrosine + H2O (R01795, EC 1.14.16.1). Catalysed by phenylalanine-4-hydroxylase: DIU38_000760.
  O-Acetyl-L-serine => S-Sulfo-L-cysteine. O-Acetyl-L-serine + Thiosulfate <=> S-Sulfo-L-cysteine + Acetate (R03132, EC 2.5.1.144). Catalysed by S-sulfo-L-cysteine synthase (O-acetyl-L-serine-dependent): cysM (DIU38_026435).
  L-Histidinol => L-Histidine. L-Histidinol + 2 NAD+ + H2O <=> L-Histidine + 2 NADH + 2 H+ (R01158, EC 1.1.1.23). Catalysed by histidinol dehydrogenase: hisD.
  L-Leucine <=> 4-Methyl-2-oxopentanoate. L-Leucine + 2-Oxoglutarate <=> 4-Methyl-2-oxopentanoate + L-Glutamate (R01090, EC 2.6.1.42). Catalysed by branched-chain amino acid aminotransferase: DIU38_001225, DIU38_029380.

Modules complete in this genome
  Valine/isoleucine biosynthesis, pyruvate => valine / 2-oxobutanoate => isoleucine (M00019)
  Tryptophan biosynthesis, chorismate => tryptophan (M00023)
  Histidine biosynthesis, PRPP => histidine (M00026)
  Ornithine biosynthesis, glutamate => ornithine (M00028)
  Cysteine biosynthesis, homocysteine + serine => cysteine (M00338)
  Formaldehyde assimilation, ribulose monophosphate pathway (M00345)
  Citrate cycle, first carbon oxidation, oxaloacetate => 2-oxoglutarate (M00010)
  Glycolysis, core module involving three-carbon compounds (M00002)
  PRPP biosynthesis, ribose-5P => PRPP (M00005)
  Pentose phosphate pathway, non-oxidative phase, fructose-6P => ribose-5P (M00007)
  Proline biosynthesis, glutamate => proline (M00015)
  Threonine biosynthesis, aspartate => homoserine => threonine (M00018)
  Pentose phosphate pathway, archaea, fructose-6P => ribose-5P (M00580)
  Leucine biosynthesis, 2-oxoisovalerate => 2-oxoisocaproate (M00432)
